Xenobiotics Biodegradation and Metabolism:Aminobenzoate degradation in an organism or community that the file does not name
Subsystem of iCY1106_github_orig (zoey-rw/soil_microbe_GEMs), a genome-scale metabolic model of an organism or community that the file does not name. It holds 27 reactions and 9 genes.

1. Oxidoreductases, EC 1.14.-.-
   oxygen + 2 Bis(4-hydroxyphenyl)methane -> 2 Bis(4-hydroxyphenyl)methanol  (mitochondrion)
   Genes: MA-055-93

2. Oxidoreductases, EC 1.14.-.-
   3 H+ + oxygen + 4-Nitrocatechol -> H2O + Benzene-1,2,4-triol + nitrite  (mitochondrion)
   Genes: MA-055-93

3. Oxidoreductases, EC 1.14.-.-
   H+ + oxygen + Nitrobenzene <-> nitrite + catechol  (mitochondrion)
   Genes: (MA-055-93) or (MA-139-92) or (MA-213-430)

4. Oxidoreductases, EC 1.14.-.-
   NADH + H+ + oxygen + 2,2-Bis(4-hydroxyphenyl)-1-propanol -> nad+ + H2O + 2,3-Bis(4-hydroxyphenyl)-1,2-propanediol  (mitochondrion)
   Genes: (MA-055-93) or (MA-139-92) or (MA-213-430)

5. Oxidoreductases, EC 1.14.-.-
   NADH + H+ + oxygen + Bisphenol A -> nad+ + H2O + 1,2-Bis(4-hydroxyphenyl)-2-propanol  (mitochondrion)
   Genes: MA-055-93

6. Oxidoreductases, EC 1.14.-.-
   oxygen + 2 4,4'-Dihydroxybenzophenone <-> 2 4-Hydroxyphenyl-4-hydroxybenzoate  (mitochondrion)
   Genes: MA-055-93

7. Sterigmatocystin biosynthesis monooxygenase, EC 1.14.-.-
   NADPH + H+ + oxygen + averantin -> NADP+ + H2O + (1'S,5'R)-hydroxyaverantin  (mitochondrion)
   Genes: MA-055-93

8. phenol 2-monooxygenase, EC 1.14.13.7
   NADPH + H+ + oxygen + 3-Cresol -> NADP+ + H2O + 2,3-Dihydroxytoluene  (mitochondrion)
   Genes: MA-139-301

9. phenol 2-monooxygenase, EC 1.14.13.7
   NADPH + H+ + oxygen + Phenol -> NADP+ + H2O + catechol  (mitochondrion)
   Genes: MA-139-301

10. phenol 2-monooxygenase, EC 1.14.13.7
   NADPH + H+ + oxygen + Resorcinol -> NADP+ + H2O + Benzene-1,2,4-triol  (mitochondrion)
   Genes: MA-139-301

11. phenol 2-monooxygenase, EC 1.14.13.7
   H+ + NADPH + oxygen + 3-Cresol -> H2O + NADP+ + 2,3-Dihydroxytoluene  (cytoplasm)
   Genes: MA-139-301

12. phenol 2-monooxygenase, EC 1.14.13.7
   H+ + NADPH + oxygen + Phenol -> H2O + NADP+ + catechol  (cytoplasm)
   Genes: MA-139-301

13. phenol 2-monooxygenase, EC 1.14.13.7
   H+ + NADPH + oxygen + Resorcinol -> H2O + NADP+ + Benzene-1,2,4-triol  (cytoplasm)
   Genes: MA-139-301

14. arylesterase, EC 3.1.1.2
   H2O + 4-Hydroxyphenyl acetate <-> acetate + H+ + p-Benzenediol  (mitochondrion)
   Genes: MA-055-229

15. Oxidoreductases, EC 1.14.13.-
   NADPH + H+ + oxygen + p-Benzenediol -> NADP+ + H2O + Benzene-1,2,4-triol  (mitochondrion)
   Genes: MA-334-200

16. Oxidoreductases, EC 1.14.13.-
   NADH + H+ + oxygen + p-Benzenediol -> nad+ + 2 H2O + 2,6-Dichlorohydroquinone  (mitochondrion)
   Genes: MA-334-200

17. 4-nitrophenylphosphatase, EC 3.1.3.41, 3.1.3.2, 3.1.3.1
   H2O + 4-Nitrophenyl phosphate <-> orthophosphate + 4-Nitrophenol  (extracellular)
   Genes: (MA-112-121) or (MA-120-166)

18. 4-nitrophenylphosphatase, EC 3.1.3.41, 3.1.3.2, 3.1.3.1
   H2O + 4-Nitrophenyl phosphate <-> orthophosphate + 4-Nitrophenol  (mitochondrion)
   Genes: MA-213-12

19. Oxidoreductases, EC 1.14.13.-
   NADH + H+ + oxygen + 1-Methylnaphthalene -> nad+ + H2O + 1-Hydroxymethylnaphthalene  (mitochondrion)
   Genes: MA-334-200

20. Oxidoreductases, EC 1.14.13.-
   NADH + H+ + oxygen + 3-Cresol -> nad+ + H2O + 3-Hydroxybenzyl alcohol  (mitochondrion)
   Genes: MA-334-200

21. Oxidoreductases, EC 1.14.13.-
   NADPH + H+ + oxygen + 4-Ethylphenol -> NADP+ + H2O + 1-(4'-Hydroxyphenyl)ethanol  (mitochondrion)
   Genes: MA-334-200

22. Oxidoreductases, EC 1.14.13.-
   NADH + H+ + oxygen + Bisphenol A -> nad+ + H2O + 2,2-Bis(4-hydroxyphenyl)-1-propanol  (mitochondrion)
   Genes: MA-334-200

23. Oxidoreductases, EC 1.14.13.-
   NADH + H+ + oxygen + Phenanthrene -> nad+ + H2O + 1-Phenanthrol  (mitochondrion)
   Genes: MA-334-200

24. Oxidoreductases, EC 1.14.13.-
   NADH + H+ + oxygen + Phenanthrene -> nad+ + H2O + Phenanthrene-1,2-oxide  (mitochondrion)
   Genes: MA-334-200

25. Oxidoreductases, EC 1.14.13.-
   NADH + H+ + oxygen + Phenanthrene -> nad+ + H2O + Phenanthrene-9,10-oxide  (mitochondrion)
   Genes: MA-334-200

26. Oxidoreductases, EC 1.14.13.-
   NADH + H+ + oxygen + salicylate -> nad+ + H2O + 2,5-Dihydroxybenzoate  (mitochondrion)
   Genes: MA-334-200

27. Oxidoreductases, EC 1.14.13.-
   NADPH + H+ + oxygen + salicylate -> NADP+ + H2O + 2,5-Dihydroxybenzoate  (mitochondrion)
   Genes: MA-334-200

Genes: MA-055-93, MA-139-92, MA-213-430, MA-139-301, MA-055-229, MA-112-121, MA-120-166, MA-213-12, MA-334-200